Lactobacillus crispatus strain UMNLC5 (Tjmoutinho/Lactobacillus): Glycolysis / Gluconeogenesis
Organism: Lactobacillus crispatus
17 reactions and 22 genes.
The model file names no subsystems; reactions are grouped by the subsystem or pathway that their identifiers have in BiGG, VMH, KEGG or MetaCyc, so a group may be only a fragment of its pathway.

reaction | equation | compartment | EC | gene rule | PMID
ATP:oxaloacetate carboxy-lyase (transphosphorylating;phosphoenolpyruvate-forming) | ATP + Oxaloacetate → ADP + CO2 + Phosphoenolpyruvate | cytosol | 4.1.1.49 | 47770__SBML_DOTISBML_DOT__peg_._299 | -
ITP:oxaloacetate carboxy-lyase (adding ITP; phosphoenolpyruvate-forming) | Oxaloacetate + ITP ⇌ CO2 + Phosphoenolpyruvate + IDP | cytosol | 4.1.1.32 | 47770__SBML_DOTISBML_DOT__peg_._1014 | -
ATP:pyruvate 2-O-phosphotransferase | ATP + Pyruvate ⇌ ADP + Phosphoenolpyruvate + H+ | cytosol | 2.7.1.40 | 47770__SBML_DOTISBML_DOT__peg_._1031 | -
2-phospho-D-glycerate hydro-lyase (phosphoenolpyruvate-forming) | 2-Phospho-D-glycerate ⇌ H2O + Phosphoenolpyruvate | cytosol | 4.2.1.11 | 47770__SBML_DOTISBML_DOT__peg_._926 | -
Salicin 6-phosphate glucohydrolase | H2O + Salicin-6P → beta-D-Glucose 6-phosphate + Saligenin | cytosol | 3.2.1.86 | (47770__SBML_DOTISBML_DOT__peg_._1134 or 47770__SBML_DOTISBML_DOT__peg_._1263 or 47770__SBML_DOTISBML_DOT__peg_._911 or 47770__SBML_DOTISBML_DOT__peg_._912 or 47770__SBML_DOTISBML_DOT__peg_._917 or 47770__SBML_DOTISBML_DOT__peg_._922) or (47770__SBML_DOTISBML_DOT__peg_._1134 or 47770__SBML_DOTISBML_DOT__peg_._1263 or 47770__SBML_DOTISBML_DOT__peg_._911 or 47770__SBML_DOTISBML_DOT__peg_._912 or 47770__SBML_DOTISBML_DOT__peg_._917 or 47770__SBML_DOTISBML_DOT__peg_._922) | -
beta-D-Glucose 6-phosphate ketol-isomerase | beta-D-Glucose 6-phosphate ⇌ D-fructose-6-phosphate | cytosol | 5.3.1.9 | 47770__SBML_DOTISBML_DOT__peg_._1239 | -
alpha-D-Glucose 6-phosphate ketol-isomerase | D-glucose-6-phosphate ⇌ beta-D-Glucose 6-phosphate | cytosol | 5.1.3.15, 5.3.1.9 | 47770__SBML_DOTISBML_DOT__peg_._1239 | -
D-Glyceraldehyde-3-phosphate:NAD+ oxidoreductase(phosphorylating) | NAD + Phosphate + Glyceraldehyde3-phosphate ⇌ NADH + H+ + 1,3-Bisphospho-D-glycerate | cytosol | 1.2.1.12, 1.2.1.59 | 47770__SBML_DOTISBML_DOT__peg_._1287 | -
ATP:3-phospho-D-glycerate 1-phosphotransferase | ATP + 3-Phosphoglycerate ⇌ ADP + 1,3-Bisphospho-D-glycerate | cytosol | 2.7.2.3 | 47770__SBML_DOTISBML_DOT__peg_._1286 | -
GTP:oxaloacetate carboxy-lyase (adding GTP;phosphoenolpyruvate-forming) | Oxaloacetate + GTP → CO2 + GDP + Phosphoenolpyruvate | cytosol | 4.1.1.32 | 47770__SBML_DOTISBML_DOT__peg_._1014 | -
(S)-Lactate:NAD+ oxidoreductase | NAD + L-Lactate ⇌ NADH + Pyruvate + H+ | cytosol | 1.1.1.27 | (47770__SBML_DOTISBML_DOT__peg_._1769 or 47770__SBML_DOTISBML_DOT__peg_._287 or 47770__SBML_DOTISBML_DOT__peg_._986) or (47770__SBML_DOTISBML_DOT__peg_._1769 or 47770__SBML_DOTISBML_DOT__peg_._287 or 47770__SBML_DOTISBML_DOT__peg_._986) | -
D-glyceraldehyde-3-phosphate aldose-ketose-isomerase | Glyceraldehyde3-phosphate ⇌ Glycerone-phosphate | cytosol | 5.3.1.1 | 47770__SBML_DOTISBML_DOT__peg_._1285 | -
Arbutin 6-phosphate glucohydrolase | H2O + Arbutin-6P → Quinol + beta-D-Glucose 6-phosphate | cytosol | 3.2.1.86 | (47770__SBML_DOTISBML_DOT__peg_._1134 or 47770__SBML_DOTISBML_DOT__peg_._1263 or 47770__SBML_DOTISBML_DOT__peg_._911 or 47770__SBML_DOTISBML_DOT__peg_._912 or 47770__SBML_DOTISBML_DOT__peg_._917 or 47770__SBML_DOTISBML_DOT__peg_._922) or (47770__SBML_DOTISBML_DOT__peg_._1134 or 47770__SBML_DOTISBML_DOT__peg_._1263 or 47770__SBML_DOTISBML_DOT__peg_._911 or 47770__SBML_DOTISBML_DOT__peg_._912 or 47770__SBML_DOTISBML_DOT__peg_._917 or 47770__SBML_DOTISBML_DOT__peg_._922) | -
2-Phospho-D-glycerate 2,3-phosphomutase | 2-Phospho-D-glycerate ⇌ 3-Phosphoglycerate | cytosol | 5.4.2.1, 5.4.2.11, 5.4.2.12 | 47770__SBML_DOTISBML_DOT__peg_._1706 or 47770__SBML_DOTISBML_DOT__peg_._595 | -
Ethanol:NAD+ oxidoreductase | NAD + Ethanol ⇌ NADH + H+ + Acetaldehyde | cytosol | 1.1.1.1, 1.1.1.71 | 47770__SBML_DOTISBML_DOT__peg_._444 or 47770__SBML_DOTISBML_DOT__peg_._444 | -
alpha-D-Glucose 1-phosphate 1,6-phosphomutase | Glucose-1-phosphate ⇌ D-glucose-6-phosphate | cytosol | 5.4.2.2, 5.4.2.5 | 47770__SBML_DOTISBML_DOT__peg_._1397 | -
D-glucose 1-epimerase | D-Glucose ⇌ beta-D-Glucose | cytosol | 5.1.3.3 | 47770__SBML_DOTISBML_DOT__peg_._1953 | -